Bradyrhizobium japonicum USDA 110 SEED model (ModelSEED/ProjectNotebooks), a genome-scale metabolic model of Bradyrhizobium diazoefficiens USDA 110: subsystems with one or two reactions

1. L-Threonine acetaldehyde-lyase, EC 4.1.2.5
   L-Threonine <=> Glycine + Acetaldehyde  (cytosol)
   Genes: peg.4016
Subsystem: Threonine degradation

1. ATP:acetate phosphotransferase, EC 2.7.2.1
   ATP + Acetate + H+ <=> ADP + Acetylphosphate  (cytosol)
   Genes: peg.2517 or peg.3458
2. Orthophosphate:oxaloacetate carboxyl-lyase (phosphorylating), EC 4.1.1.31
   Phosphate + Oxaloacetate + 2 H+ <=> H2O + CO2 + Phosphoenolpyruvate  (cytosol)
   Genes: peg.2955
Subsystem: Fermentations: Mixed acid

1. UDP-N-acetyl-D-glucosamine 2-epimerase, EC 5.1.3.14
   H2O + UDP-N-acetylglucosamine <=> UDP + N-Acetyl-D-mannosamine  (cytosol)
   Genes: peg.5991 or peg.6307
Subsystem: CMP-N-acetylneuraminate Biosynthesis

1. 2,5-dioxopentanoate:NADP+ 5-oxidoreductase, EC 1.2.1.26
   H2O + NADP + 2,5-Dioxopentanoate <=> NADPH + 2-Oxoglutarate + 2 H+  (cytosol)
   Genes: peg.5873
Subsystem: L-Arabinose utilization

1. Phosphoenolpyruvate:glycerone phosphotransferase, EC 2.7.1.121
   Phosphoenolpyruvate + Glycerone <=> Pyruvate + Glycerone-phosphate  (cytosol)
   Genes: (peg.3572 and peg.3573 and peg.3574) or peg.3577
Subsystem: Dihydroxyacetone kinases

1. Lactose galactohydrolase, EC 3.2.1.108
   H2O + LACT <=> D-Glucose + Galactose  (cytosol)
   Genes: peg.1365 or peg.4657
2. D-Tagatose 1,6-bisphosphate triosephosphate lyase, EC 4.1.2.40
   D-Tagatose 1,6-biphosphate <=> Glycerone-phosphate + Glyceraldehyde3-phosphate  (cytosol)
   Genes: peg.6350
Subsystem: Lactose and Galactose Uptake and Utilization

1. UDP-N-acetylmuramoyl-L-alanyl-D-glutamate:meso-2,6-, EC 6.3.2.13
   ATP + meso-2,6-Diaminopimelate + UDP-N-acetylmuramoyl-L-alanyl-D-glutamate => ADP + Phosphate + H+ + UDP-N-acetylmuramoyl-L-alanyl-D-gamma-glutamyl-meso-2-6-diaminopimelate  (cytosol)
   Genes: peg.6607
Subsystem: Methicillin resistance in Staphylococci

1. D-Xylose ketol-isomerase, EC 5.3.1.5
   Xylose <=> D-Lyxulose  (cytosol)
   Genes: peg.1120
2. D-Xylonate hydro-lyase, EC 4.2.1.82
   D-Xylonate => H2O + 2-Dehydro-3-deoxy-D-xylonate  (cytosol)
   Genes: peg.3915
Subsystem: Xylose utilization

1. L-Lysine 2,3-aminomutase, EC 5.4.3.2
   L-Lysine <=> L-beta-Lysine  (cytosol)
   Genes: peg.4388 or peg.8232
Subsystem: Lysine degradation

1. 2,3-dihydroxycinnamate dehydrogenase, EC 1.3.1.-
   NAD + cis-3-(3-Carboxyethenyl)-3,5-cyclohexadiene-1,2-diol <=> NADH + H+ + 2,3-dihydroxicinnamic acid  (cytosol)
   Genes: peg.5898
2. 2,3-dihydroxyphenylpropionate dehydrogenase, EC 1.3.1.-
   NAD + cis-3-(3-carboxyethyl)-3,5-cyclohexadiene-1,2-diol <=> NADH + H+ + 2,3-Dihydroxyphenylpropanoate  (cytosol)
   Genes: peg.5898
Subsystem: Phenylpropionate Degradation

1. ATP:D-tagatose-6-phosphate 1-phosphotransferase, EC 2.7.1.11
   ATP + D-Tagatose 6-phosphate <=> ADP + D-Tagatose 1,6-biphosphate  (cytosol)
   Genes: peg.2850 or peg.4659
Subsystem: D-Tagatose and Galactitol Utilization

1. ATP:D-fructose-1-phosphate 6-phosphotransferase, EC 2.7.1.56
   ATP + D-fructose-1-phosphate <=> ADP + D-fructose-1,6-bisphosphate  (cytosol)
   Genes: peg.4659
Subsystem: Fructose utilization

1. ATP:2-dehydro-3-deoxy-galactonokinase, EC 2.7.1.58
   ATP + 2-Dehydro-3-deoxy-D-galactonate <=> ADP + 2-Dehydro-3-deoxy-D-galactonate 6-phosphate  (cytosol)
   Genes: peg.7288
2. 2-Dehydro-3-deoxy-D-galactonate-6-phosphate, EC 4.1.2.21
   2-Dehydro-3-deoxy-D-galactonate 6-phosphate <=> Pyruvate + Glyceraldehyde3-phosphate  (cytosol)
   Genes: peg.7287
Subsystem: D-galactonate catabolism

1. Acetate:CoA ligase (AMP-forming), EC 6.2.1.1
   ATP + CoA + Acetate + H+ <=> PPi + AMP + Acetyl-CoA  (cytosol)
   Genes: peg.1309 or peg.3958 or peg.573 or peg.7367
Subsystem: Protein Acetylation and Deacetylation in Bacteria

1. 2-oxopent-4-enoate hydratase, EC 4.2.1.80
   H2O + Oxopent-4-enoate => 4-Hydroxy-2-oxovalerate  (cytosol)
   Genes: peg.622
Subsystem: Biphenyl Degradation

1. myo-Inositol 1-phosphate phosphahydrolase, EC 3.1.3.25
   H2O + Inositol 1-phosphate => Phosphate + H+ + L-Inositol  (cytosol)
   Genes: peg.1517
Subsystem: Di-Inositol-Phosphate biosynthesis

1. Propanoate:CoA ligase (AMP-forming), EC 6.2.1.1
   PPi + Propinol adenylate => ATP + H+ + Propionate  (cytosol)
   Genes: peg.1309 or peg.3958 or peg.573 or peg.7367
2. Propinol adenylate:CoA ligase (AMP-forming), EC 6.2.1.1
   CoA + Propinol adenylate => AMP + Propionyl-CoA  (cytosol)
   Genes: peg.1309 or peg.3958 or peg.573 or peg.7367
Subsystem: Methylcitrate cycle

1. (R)-S-Lactoylglutathione methylglyoxal-lyase (isomerizing), EC 4.4.1.5
   (R)-S-Lactoylglutathione <=> GSH + 2-Oxopropanal  (cytosol)
   Genes: peg.4399 or peg.7489
2. S-(2-Hydroxyacyl)glutathione hydrolase, EC 3.1.2.6
   H2O + (R)-S-Lactoylglutathione => GSH + H+ + D-Lactate  (cytosol)
   Genes: peg.222
Subsystem: Methylglyoxal Metabolism

1. Superoxide:superoxide oxidoreductase, EC 1.15.1.1
   2 O2- => O2 + H2O2  (cytosol)
   Genes: peg.7559 or peg.7774
2. hydrogen-peroxide:hydrogen-peroxide oxidoreductase, EC 1.11.1.6
   2 H2O2 => 2 H2O + O2  (cytosol)
   Genes: peg.6251 or peg.778
Subsystem: Protection from Reactive Oxygen Species

1. 3-hydroxycinnamate hydroxylase, EC 1.14.13.-
   NADH + O2 + H+ + 3-Coumaric acid => H2O + NAD + 2,3-dihydroxicinnamic acid  (cytosol)
   Genes: peg.5284
2. 3-(3-hydroxy-phenyl)propionate hydroxylase, EC 1.14.13.-
   NADH + O2 + H+ + Dihydro-3-coumaric acid => H2O + NAD + 2,3-Dihydroxyphenylpropanoate  (cytosol)
   Genes: peg.5284
Subsystem: Central meta-cleavage pathway of aromatic compound degradation

1. D-Xylulose 5-phosphate D-glyceraldehyde-3-phosphate-lyase, EC 4.1.2.9
   Phosphate + H+ + D-Xylulose5-phosphate => H2O + Glyceraldehyde3-phosphate + Acetylphosphate  (cytosol)
   Genes: peg.2518
2. D-Fructose-6-phosphate D-erythrose-4-phosphate-lyase, EC 4.1.2.9
   Phosphate + H+ + D-fructose-6-phosphate <=> H2O + Acetylphosphate + D-Erythrose4-phosphate  (cytosol)
   Genes: peg.2518
Subsystem: Fermentations: Lactate

1. ATP:D-fructose 6-phosphotransferase, EC 2.7.1.1
   ATP + D-Fructose <=> ADP + D-fructose-6-phosphate  (cytosol)
   Genes: peg.3227
Subsystem: Sucrose utilization

1. ATP:D-fructose-6-phosphate 1-phosphotransferase, EC 2.7.1.11
   ATP + D-fructose-6-phosphate <=> ADP + D-fructose-1,6-bisphosphate  (cytosol)
   Genes: peg.2850
Subsystem: Hexitol degradation

1. rxn04674, EC 2.1.1.-
   S-Adenosyl-L-methionine + Demethylphylloquinone => S-Adenosyl-homocysteine + H+ + Vitamin K1  (cytosol)
   Genes: peg.7234 or peg.761
2. O-Succinylbenzoate:CoA ligase (AMP-forming), EC 6.2.1.26
   ATP + CoA + H+ + Succinylbenzoate => PPi + AMP + Succinylbenzoyl-CoA  (cytosol)
   Genes: peg.4049
Subsystem: Menaquinone and Phylloquinone Biosynthesis

1. (S)-Lactate:ferricytochrome-c 2-oxidoreductase, EC 1.1.2.3
   2 Cytochrome c3+ + L-Lactate <=> Pyruvate + 2 H+ + 2 Cytochrome c2+  (cytosol)
   Genes: peg.6401 or peg.7409
2. rxn00847, EC 1.1.99.8
   Pyrroloquinoline-quinone + Methanol => Formaldehyde + PQQH2  (cytosol)
   Genes: peg.6213
Subsystem: Respiratory dehydrogenases 1

1. UDPglucose:NAD+ oxidoreductase, EC 1.1.1.22
   H2O + 2 NAD + UDP-glucose <=> 2 NADH + 3 H+ + UDPglucuronate  (cytosol)
   Genes: peg.2383 or peg.8129
Subsystem: Lipid A-Ara4N pathway ( Polymyxin resistance )

1. L-Glutamate:tRNA(Glu) ligase (AMP-forming), EC 6.1.1.17
   ATP + L-Glutamate + H+ + tRNA-Glu => PPi + AMP + L-Glutamyl-tRNA-Glu  (cytosol)
   Genes: peg.4838
Subsystem: Glu-tRNA(Gln) transamidation

1. Chorismate pyruvatemutase, EC 5.4.99.5
   Chorismate => Prephenate  (cytosol)
   Genes: peg.1398
Subsystem: Chorismate Synthesis

1. GTP 7,8-8,9-dihydrolase, EC 3.5.4.16
   H2O + GTP => Formate + H+ + 7,8-Dihydroneopterin 3'-triphosphate  (cytosol)
   Genes: peg.5522
Subsystem: tRNA modification Archaea Henri

1. (R)-2-Methyl-3-oxopropanoyl-CoA CoA-carbonylmutase, EC 5.4.99.2
   (R)-2-Methyl-3-oxopropanoyl-CoA_C25H36N7O19P3S <=> Succinyl-CoA  (cytosol)
   Genes: peg.3054 and peg.3056
Subsystem: Propionyl-CoA to Succinyl-CoA Module

1. L-Alanine racemase, EC 5.1.1.1
   L-Alanine <=> D-Alanine  (cytosol)
   Genes: peg.4070
2. L-Valine:2-oxoglutarate aminotransferase, EC 2.6.1.6
   2-Oxoglutarate + L-Valine <=> L-Glutamate + 3-Methyl-2-oxobutanoate  (cytosol)
   Genes: peg.229 or peg.6278 or peg.7459
Subsystem: Alanine biosynthesis

1. Undecaprenyl-diphosphate phosphohydrolase, EC 3.6.1.27
   H2O + Bactoprenyl diphosphate => Phosphate + H+ + Undecaprenylphosphate  (cytosol)
   Genes: peg.716
Subsystem: Teichoic and lipoteichoic acids biosynthesis

1. GDP-D-mannose:NAD+ 6-oxidoreductase, EC 1.1.1.132
   H2O + 2 NAD + GDP-mannose <=> 2 NADH + 3 H+ + GDP-D-mannuronate  (cytosol)
   Genes: peg.6296
Subsystem: Alginate metabolism

1. ATP:D-ribose 5-phosphotransferase, EC 2.7.1.15
   ATP + D-Ribose <=> ADP + ribose-5-phosphate  (cytosol)
   Genes: peg.1892 or peg.2832 or peg.6351
2. D-Ribose-5-phosphate ketol-isomerase, EC 5.3.1.6
   ribose-5-phosphate <=> D-Ribulose5-phosphate  (cytosol)
   Genes: peg.3755
Subsystem: D-ribose utilization

1. Dimethylallyl-diphosphate:isopentenyl-diphosphate, EC 2.5.1.1
   Isopentenyldiphosphate + DMAPP => PPi + Geranyldiphosphate  (cytosol)
   Genes: peg.2148 or peg.2531 or peg.946
2. Geranyl-diphosphate:isopentenyl-diphosphate geranyltrans-transferase, EC 2.5.1.1
   Isopentenyldiphosphate + Geranyldiphosphate => PPi + Farnesyldiphosphate  (cytosol)
   Genes: peg.2148 or peg.2531 or peg.946
Subsystem: Carotenoids

1. dUTP nucleotidohydrolase, EC 3.6.1.19
   H2O + dUTP => PPi + dUMP  (cytosol)
   Genes: peg.4494 or peg.758
Subsystem: Nudix proteins (nucleoside triphosphate hydrolases)

1. 10-Formyltetrahydrofolate amidohydrolase, EC 3.5.1.10
   H2O + 10-Formyltetrahydrofolate => Formate + H+ + Tetrahydrofolate  (cytosol)
   Genes: peg.5955
2. 5-Formyltetrahydrofolate cyclo-ligase (ADP-forming), EC 6.3.3.2
   ATP + 5-Formyltetrahydrofolate => ADP + Phosphate + 5-10-Methenyltetrahydrofolate  (cytosol)
   Genes: peg.1527
Subsystem: One-carbon metabolism by tetrahydropterines

1. D-Mannose-6-phosphate ketol-isomerase, EC 5.3.1.8
   D-mannose-6-phosphate <=> D-fructose-6-phosphate  (cytosol)
   Genes: peg.5968
2. D-Mannose 6-phosphate 1,6-phosphomutase, EC 5.4.2.8
   D-mannose-6-phosphate <=> D-Mannose1-phosphate  (cytosol)
   Genes: peg.8126 or peg.8272
Subsystem: Mannose Metabolism

1. ATP:acetate phosphotransferase, EC 2.7.2.1
   ATP + H+ + Propionate <=> ADP + Propionyl phosphate  (cytosol)
   Genes: peg.2517 or peg.3458
Subsystem: Threonine anaerobic catabolism gene cluster

1. UDPglucose 4-epimerase, EC 5.1.3.2
   UDP-glucose <=> UDP-galactose  (cytosol)
   Genes: peg.3666 or peg.5421 or peg.5931 or peg.5989 or peg.6312 or peg.7578
Subsystem: N-linked Glycosylation in Bacteria

1. Urea:carbon-dioxide ligase (ADP-forming), EC 6.3.4.6
   ATP + Urea + H2CO3 => ADP + Phosphate + H+ + Allophanate  (cytosol)
   Genes: peg.1044
2. Urea amidohydrolase, EC 3.5.1.5
   H2O + 2 H+ + Urea => CO2 + 2 NH3  (cytosol)
   Genes: peg.1454 and peg.1455 and peg.1457
Subsystem: Urea decomposition

1. Prephenate hydro-lyase (decarboxylating), EC 4.2.1.51
   H+ + Prephenate => H2O + CO2 + Phenylpyruvate  (cytosol)
   Genes: peg.1421 or peg.4561
Subsystem: Phenylalanine synthesis

1. L-Glutamate:L-cysteine gamma-ligase (ADP-forming), EC 6.3.2.2
   ATP + L-Glutamate + L-Cysteine => ADP + Phosphate + H+ + gamma-Glutamylcysteine  (cytosol)
   Genes: peg.1164
2. gamma-L-Glutamyl-L-cysteine:glycine ligase (ADP-forming), EC 6.3.2.3
   ATP + Glycine + gamma-Glutamylcysteine => ADP + Phosphate + GSH + H+  (cytosol)
   Genes: peg.668
Subsystem: Glutathione synthesis

1. D-Glyceraldehyde:NAD+ oxidoreductase, EC 1.2.1.3
   H2O + NAD + D-Glyceraldehyde <=> NADH + 2 H+ + Glycerate  (cytosol)
   Genes: peg.3776 or peg.4784 or peg.6322 or peg.7607 or peg.7884
Subsystem: Glycerolipid and Glycerophospholipid Metabolism in Bacteria

1. alpha,alpha-Trehalose-6-phosphate phosphoglucohydrolase, EC 3.2.1.93
   H2O + Trehalose 6-phosphate <=> D-Glucose + D-glucose-6-phosphate  (cytosol)
   Genes: peg.901
Subsystem: Trehalose Uptake and Utilization

1. Isochorismate pyruvate-hydrolase, EC 3.3.2.1
   H2O + Isochorismate => Pyruvate + 2,3-Dihydro-2,3-dihydroxybenzoate_C7H7O4  (cytosol)
   Genes: peg.1286 or peg.2725 or peg.3369 or peg.5631 or peg.6151
Subsystem: Siderophore enterobactin biosynthesis and ferric enterbactin transport

1. 5,10-Methenyltetrahydrofolate 5-hydrolase(decyclizing), EC 3.5.4.9
   H2O + 5-10-Methenyltetrahydrofolate <=> H+ + 10-Formyltetrahydrofolate  (cytosol)
   Genes: peg.549
Subsystem: Serine-glyoxylate cycle

1. acetyl-CoA:phosphate acetyltransferase, EC 2.3.1.8
   Phosphate + H+ + Propionyl-CoA <=> CoA + Propionyl phosphate  (cytosol)
   Genes: peg.3457
Subsystem: Propanediol utilization

1. Ethanolamine ammonia-lyase, EC 4.3.1.7
   Aminoethanol => NH3 + Acetaldehyde  (cytosol)
   Genes: peg.2994 and peg.2996
Subsystem: Ethanolamine utilization

1. Uracil hydro-lyase (adding D-ribose 5-phosphate), EC 4.2.1.70
   Uracil + ribose-5-phosphate <=> H2O + Pseudouridine 5'-phosphate  (cytosol)
   Genes: (peg.5366 and peg.7336 and peg.7495) or (peg.781 and peg.8107)
Subsystem: tRNA processing

1. Succinate:(acceptor) oxidoreductase, EC 1.3.99.1
   FAD + Succinate <=> Fumarate + FADH2  (cytosol)
   Genes: peg.512 and peg.513 and peg.514 and peg.515
Subsystem: Succinate dehydrogenase

1. Ferrocytochrome-c:oxygen oxidoreductase, EC 1.9.3.1
   O2 + 4 H+ + 4 Cytochrome c2+ <=> 2 H2O + 4 Cytochrome c3+  (cytosol)
   Genes: (peg.1170 and peg.1171) or peg.1175 or (peg.2763 and peg.2764 and peg.2765 and peg.2766) or (peg.3782 and peg.3783 and peg.3784 and peg.3785)
Subsystem: Terminal cytochrome C oxidases

1. Deoxyribokinase, EC 2.7.1.15
   ADP + deoxyribose-5-phosphate <=> ATP + Thyminose  (cytosol)
   Genes: peg.1892 or peg.2832 or peg.6351
Subsystem: Deoxyribose and Deoxynucleoside Catabolism

1. Isocitrate glyoxylate-lyase, EC 4.1.3.1
   Isocitrate <=> Succinate + Glyoxalate  (cytosol)
   Genes: peg.2455
Subsystem: Glyoxylate Synthesis